A KEGG organism pathway
Organism: Sphingobium sp. RAC03 (Prokaryotes > Bacteria > Alphaproteobacteria > Sphingobium)
Genes are placed on KEGG's reference pathway by orthology. The organism may not use every step.

## Reaction sequence 1
(1) D-Fructose 6-phosphate <=> D-Mannose 6-phosphate. D-Mannose 6-phosphate <=> D-Fructose 6-phosphate (R00772, EC 5.3.1.8). Catalysed by mannose-6-phosphate isomerase: BSY17_676.
(2) D-Mannose 6-phosphate <=> D-Mannose 1-phosphate (R01818, EC 5.4.2.8). Catalysed by phosphomannomutase: BSY17_1448, BSY17_2985.
(3) D-Mannose 1-phosphate => GDP-mannose. GTP + D-Mannose 1-phosphate <=> Diphosphate + GDP-mannose (R00885, EC 2.7.7.13). Catalysed by mannose-1-phosphate guanylyltransferase: BSY17_2986.

## Reaction sequence 2
(1) GDP-mannose => GDP-4-dehydro-6-deoxy-D-mannose. GDP-mannose <=> GDP-4-dehydro-6-deoxy-D-mannose + H2O (R00888, EC 4.2.1.47). Catalysed by GDPmannose 4,6-dehydratase: gmd (BSY17_2984).
(2) GDP-4-dehydro-6-deoxy-D-mannose => GDP-6-deoxy-D-talose. GDP-6-deoxy-D-talose + NAD+ <=> GDP-4-dehydro-6-deoxy-D-mannose + NADH + H+ (R03396, EC 1.1.1.135). Catalysed by GDP-6-deoxy-D-talose 4-dehydrogenase: BSY17_2983. Alternatively: GDP-6-deoxy-D-talose + NADP+ <=> GDP-4-dehydro-6-deoxy-D-mannose + NADPH + H+ (R03398, EC 1.1.1.135). Catalysed by GDP-6-deoxy-D-talose 4-dehydrogenase: BSY17_2983.

## Further reactions
  D-Fructose => D-Fructose 6-phosphate. ATP + D-Fructose <=> ADP + D-Fructose 6-phosphate (R00760, EC 2.7.1.4). Catalysed by fructokinase: BSY17_3144.
  D-Fructose 1,6-bisphosphate => D-Fructose 6-phosphate. D-Fructose 1,6-bisphosphate + H2O <=> D-Fructose 6-phosphate + Orthophosphate (R00762, EC 3.1.3.11). Catalysed by fructose-1,6-bisphosphatase I: BSY17_799; fructose-1,6-bisphosphatase II / sedoheptulose-1,7-bisphosphatase: glpX (BSY17_1848).
  D-Fructose 1,6-bisphosphate <=> D-Glyceraldehyde 3-phosphate. D-Fructose 1,6-bisphosphate <=> Glycerone phosphate + D-Glyceraldehyde 3-phosphate (R01068, EC 4.1.2.13). Catalysed by fructose-bisphosphate aldolase, class I: BSY17_176.
  D-Glyceraldehyde 3-phosphate <=> Glycerone phosphate (R01015, EC 5.3.1.1). Catalysed by triosephosphate isomerase (TIM): tpiA (BSY17_2775).
  D-Fructose 1-phosphate <=> Glycerone phosphate + D-Glyceraldehyde (R02568, EC 4.1.2.13). Catalysed by fructose-bisphosphate aldolase, class I: BSY17_176.
  D-Mannose => D-Mannose 6-phosphate. Protein N(pi)-phospho-L-histidine + D-Mannose <=> Protein histidine + D-Mannose 6-phosphate (R02630, EC 2.7.1.191). Catalysed by mannose PTS system EIIA component: BSY17_759.
  L-Rhamnofuranose => L-Rhamnono-1,4-lactone. L-Rhamnofuranose + NAD+ <=> L-Rhamnono-1,4-lactone + NADH + H+ (R03942, EC 1.1.1.173). Catalysed by L-rhamnose 1-dehydrogenase: BSY17_3168.
  L-Rhamnonate => 2-Dehydro-3-deoxy-L-rhamnonate. L-Rhamnonate <=> 2-Dehydro-3-deoxy-L-rhamnonate + H2O (R03774, EC 4.2.1.90). Catalysed by L-rhamnonate dehydratase: rhmD (BSY17_3166).
  2-Dehydro-3-deoxy-L-rhamnonate => 2,4-Diketo-3-deoxy-L-fuconate. 2-Dehydro-3-deoxy-L-rhamnonate + NAD+ <=> 2,4-Diketo-3-deoxy-L-fuconate + NADH + H+ (R11339, EC 1.1.1.401). Catalysed by 2-dehydro-3-deoxy-L-rhamnonate dehydrogenase (NAD+): BSY17_3164.
  2,4-Diketo-3-deoxy-L-fuconate => (S)-Lactate. 2,4-Diketo-3-deoxy-L-fuconate + H2O <=> (S)-Lactate + Pyruvate (R10691, EC 3.7.1.26). Catalysed by 2,4-didehydro-3-deoxy-L-rhamnonate hydrolase: BSY17_3165.
  D-Allose 6-phosphate <=> D-Allulose 6-phosphate (R09030, EC 5.3.1.6). Catalysed by ribose 5-phosphate isomerase B: rpiB (BSY17_615).
  L-Rhamnose => L-Rhamnono-1,4-lactone. L-Rhamnose + NADP+ <=> L-Rhamnono-1,4-lactone + NADPH + H+ (R10788, EC 1.1.1.377, 1.1.1.378). Catalysed by L-rhamnose 1-dehydrogenase: BSY17_3168.
  L-Rhamnose => L-Rhamnono-1,4-lactone. L-Rhamnose + NAD+ <=> L-Rhamnono-1,4-lactone + NADH + H+ (R10995, EC 1.1.1.378). Catalysed by L-rhamnose 1-dehydrogenase: BSY17_3168.

The pathway described above: Fructose and mannose metabolism - Sphingobium sp. RAC03
KEGG pathway sphr00051
Class: Metabolism > Carbohydrate metabolism

## Modules complete in this genome
  GDP-Man biosynthesis, Fru-6P => GDP-Man (M01000)
  GDP-6-deoxy-Tal biosynthesis, GDP-Man => GDP-6-deoxy-Tal (M01019)
